blankName (saracardoso/Metabolic_Models): Carnitine shuttle (endoplasmic reticular)
Organism: Homo sapiens
131 reactions and 7 genes.

- CoA + O-acetylcarnitine → acetyl-CoA + L-carnitine in the endoplasmic reticulum. MAR02780 (EC 2.3.1.7), encoded by CRAT. PMID 14598172, 2351134, 6361812, 8132483. KEGG R02396; MetaNetX MNXR96926. Closed in the default model.
- L-carnitine [cytosol] + malonyl-carnitin [endoplasmic reticulum] ⇌ L-carnitine [endoplasmic reticulum] + malonyl-carnitin [cytosol]. MAR02783, encoded by SLC25A20 or SLC25A29. PMID 14598172, 18406340, 6361812, 8132483, 1735445, 1988962, 2351134, 2355017, 7892212. MetaNetX MNXR105420.
- CoA + malonyl-carnitin ⇌ L-carnitine + malonyl-CoA in the endoplasmic reticulum. MAR02785 (EC 2.3.1.7), encoded by CRAT. PMID 1735445, 1988962, 2355017, 6361812, 7892212. KEGG R01923; MetaNetX MNXR105343, MNXR107232.
- (9E)-tetradecenoyl-CoA + L-carnitine → CoA + tetradecenoylcarnitine(5) in the endoplasmic reticulum. MAR02794 (EC 2.3.1.7), encoded by CRAT. Closed in the default model.
- L-carnitine [cytosol] + tetradecenoylcarnitine(5) [endoplasmic reticulum] → L-carnitine [endoplasmic reticulum] + tetradecenoylcarnitine(5) [cytosol]. MAR02793, encoded by SLC22A5. Closed in the default model.
- (7Z)-tetradecenoyl-CoA + L-carnitine → CoA + tetradecenoylcarnitine(7) in the endoplasmic reticulum. MAR02796 (EC 2.3.1.7), encoded by CRAT. Closed in the default model.
- L-carnitine [cytosol] + tetradecenoylcarnitine(7) [endoplasmic reticulum] → L-carnitine [endoplasmic reticulum] + tetradecenoylcarnitine(7) [cytosol]. MAR02795, encoded by SLC22A5. Closed in the default model.
- 5-tetradecenoyl-CoA + L-carnitine → CoA + tetradecenoylcarnitine(9) in the endoplasmic reticulum. MAR02798 (EC 2.3.1.7), encoded by CRAT. Closed in the default model.
- L-carnitine [cytosol] + tetradecenoylcarnitine(9) [endoplasmic reticulum] → L-carnitine [endoplasmic reticulum] + tetradecenoylcarnitine(9) [cytosol]. MAR02797, encoded by SLC22A5. Closed in the default model.
- 7-hexadecenoyl-CoA + L-carnitine → CoA + hexadecenoylcarnitine(9) in the endoplasmic reticulum. MAR02806 (EC 2.3.1.7), encoded by CRAT. Closed in the default model.
- hexadecenoylcarnitine(9) [endoplasmic reticulum] + L-carnitine [cytosol] → hexadecenoylcarnitine(9) [cytosol] + L-carnitine [endoplasmic reticulum]. MAR02805, encoded by SLC22A5. Closed in the default model.
- (10Z)-heptadecenoyl-CoA + L-carnitine → CoA + heptadecenoylcarnitine(7) in the endoplasmic reticulum. MAR02814 (EC 2.3.1.7), encoded by CRAT. Closed in the default model.
- heptadecenoylcarnitine(7) [endoplasmic reticulum] + L-carnitine [cytosol] → heptadecenoylcarnitine(7) [cytosol] + L-carnitine [endoplasmic reticulum]. MAR02813, encoded by SLC22A5. Closed in the default model.
- 9-heptadecenoyl-CoA + L-carnitine → CoA + heptadecenoylcarnitine(8) in the endoplasmic reticulum. MAR02816 (EC 2.3.1.7), encoded by CRAT. Closed in the default model.
- heptadecenoylcarnitine(8) [endoplasmic reticulum] + L-carnitine [cytosol] → heptadecenoylcarnitine(8) [cytosol] + L-carnitine [endoplasmic reticulum]. MAR02815, encoded by SLC22A5. Closed in the default model.
- L-carnitine [cytosol] + stearoylcarnitine [endoplasmic reticulum] ⇌ L-carnitine [endoplasmic reticulum] + stearoylcarnitine [cytosol]. MAR02817, encoded by SLC22A5.
- CoA + stearoylcarnitine ⇌ L-carnitine + stearoyl-CoA in the endoplasmic reticulum. MAR02819 (EC 2.3.1.7), encoded by CRAT.
- (13Z)-octadecenoyl-CoA + L-carnitine → CoA + octadecenoylcarnitine(5) in the endoplasmic reticulum. MAR02822 (EC 2.3.1.7), encoded by CRAT. Closed in the default model.
- L-carnitine [cytosol] + octadecenoylcarnitine(5) [endoplasmic reticulum] → L-carnitine [endoplasmic reticulum] + octadecenoylcarnitine(5) [cytosol]. MAR02821, encoded by SLC22A5. Closed in the default model.
- L-carnitine [endoplasmic reticulum] + L-oleoylcarnitine [cytosol] → L-carnitine [cytosol] + L-oleoylcarnitine [endoplasmic reticulum]. MAR02825, encoded by SLC22A5. PMID 14598172, 18406340, 6361812, 8132483, 1735445, 1988962, 2351134, 2355017, 7892212. Closed in the default model.
- L-carnitine [cytosol] + O-acetylcarnitine [endoplasmic reticulum] → L-carnitine [endoplasmic reticulum] + O-acetylcarnitine [cytosol]. MAR02778, encoded by SLC22A5. PMID 14598172, 18406340, 6361812, 8132483, 1735445, 1988962, 2351134, 2355017, 7892212. MetaNetX MNXR96898. Closed in the default model.
- (9E)-octadecenoylcarnitine [cytosol] + L-carnitine [endoplasmic reticulum] → (9E)-octadecenoylcarnitine [endoplasmic reticulum] + L-carnitine [cytosol]. MAR02829, encoded by SLC22A5. Closed in the default model.
- (9E)-octadecenoylcarnitine + CoA → (9E)-octadecenoyl-CoA + L-carnitine in the endoplasmic reticulum. MAR02830 (EC 2.3.1.7), encoded by CRAT. Closed in the default model.
- (7Z)-octadecenoyl-CoA + L-carnitine → CoA + octadecenoylcarnitine(11) in the endoplasmic reticulum. MAR02832 (EC 2.3.1.7), encoded by CRAT. Closed in the default model.
- L-carnitine [cytosol] + octadecenoylcarnitine(11) [endoplasmic reticulum] → L-carnitine [endoplasmic reticulum] + octadecenoylcarnitine(11) [cytosol]. MAR02831, encoded by SLC22A5. Closed in the default model.
- (6Z,9Z)-octadecadienoylcarnitine [cytosol] + L-carnitine [endoplasmic reticulum] → (6Z,9Z)-octadecadienoylcarnitine [endoplasmic reticulum] + L-carnitine [cytosol]. MAR02833, encoded by SLC22A5. Closed in the default model.
- (6Z,9Z)-octadecadienoylcarnitine + CoA → (6Z,9Z)-octadecadienoyl-CoA + L-carnitine in the endoplasmic reticulum. MAR02834 (EC 2.3.1.7), encoded by CRAT. Closed in the default model.
- (11Z)-eicosenoyl-CoA + L-carnitine → CoA + eicosenoylcarnitine(9) in the endoplasmic reticulum. MAR02840 (EC 2.3.1.7), encoded by CRAT. Closed in the default model.
- eicosenoylcarnitine(9) [endoplasmic reticulum] + L-carnitine [cytosol] → eicosenoylcarnitine(9) [cytosol] + L-carnitine [endoplasmic reticulum]. MAR02839, encoded by SLC22A5. Closed in the default model.
- 9-eicosenoyl-CoA + L-carnitine → CoA + eicosenoylcarnitine(11) in the endoplasmic reticulum. MAR02842 (EC 2.3.1.7), encoded by CRAT. Closed in the default model.
- eicosenoylcarnitine(11) [endoplasmic reticulum] + L-carnitine [cytosol] → eicosenoylcarnitine(11) [cytosol] + L-carnitine [endoplasmic reticulum]. MAR02841, encoded by SLC22A5. Closed in the default model.
- (13Z)-eicosenoyl-CoA + L-carnitine → CoA + eicosenoylcarnitine(7) in the endoplasmic reticulum. MAR02844 (EC 2.3.1.7), encoded by CRAT. Closed in the default model.
- eicosenoylcarnitine(7) [endoplasmic reticulum] + L-carnitine [cytosol] → eicosenoylcarnitine(7) [cytosol] + L-carnitine [endoplasmic reticulum]. MAR02843, encoded by SLC22A5. Closed in the default model.
- (8Z,11Z)-eicosadienoylcarnitine [cytosol] + L-carnitine [endoplasmic reticulum] → (8Z,11Z)-eicosadienoylcarnitine [endoplasmic reticulum] + L-carnitine [cytosol]. MAR02845, encoded by SLC22A5. Closed in the default model.
- dodecanoylcarnitine [endoplasmic reticulum] + L-carnitine [cytosol] → dodecanoylcarnitine [cytosol] + L-carnitine [endoplasmic reticulum]. MAR02787, encoded by SLC22A5. Closed in the default model.
- (8Z,11Z)-eicosadienoyl-CoA + L-carnitine → (8Z,11Z)-eicosadienoylcarnitine + CoA in the endoplasmic reticulum. MAR02846 (EC 2.3.1.7), encoded by CRAT. Closed in the default model.
- (5Z,8Z,11Z)-eicosatrienoylcarnitine [cytosol] + L-carnitine [endoplasmic reticulum] → (5Z,8Z,11Z)-eicosatrienoylcarnitine [endoplasmic reticulum] + L-carnitine [cytosol]. MAR02847, encoded by SLC22A5. Closed in the default model.
- L-carnitine [cytosol] + tridecanoylcarnitine [endoplasmic reticulum] → L-carnitine [endoplasmic reticulum] + tridecanoylcarnitine [cytosol]. MAR02789, encoded by SLC22A5. Closed in the default model.
- (5Z,8Z,11Z)-eicosatrienoyl-CoA + L-carnitine → (5Z,8Z,11Z)-eicosatrienoylcarnitine + CoA in the endoplasmic reticulum. MAR02848 (EC 2.3.1.7), encoded by CRAT. Closed in the default model.
- (13Z)-docosenoyl-CoA + L-carnitine → CoA + docosenoylcarnitine in the endoplasmic reticulum. MAR02854 (EC 2.3.1.7), encoded by CRAT. Closed in the default model.
- docosenoylcarnitine [endoplasmic reticulum] + L-carnitine [cytosol] → docosenoylcarnitine [cytosol] + L-carnitine [endoplasmic reticulum]. MAR02853, encoded by SLC22A5. Closed in the default model.
- (11Z)-docosenoyl-CoA + L-carnitine → CoA + docosenoylcarnitine(11) in the endoplasmic reticulum. MAR02856 (EC 2.3.1.7), encoded by CRAT. Closed in the default model.
- docosenoylcarnitine(11) [endoplasmic reticulum] + L-carnitine [cytosol] → docosenoylcarnitine(11) [cytosol] + L-carnitine [endoplasmic reticulum]. MAR02855, encoded by SLC22A5. Closed in the default model.
- (6Z,9Z,12Z,15Z)-octadecatetraenoylcarnitine [cytosol] + L-carnitine [endoplasmic reticulum] → (6Z,9Z,12Z,15Z)-octadecatetraenoylcarnitine [endoplasmic reticulum] + L-carnitine [cytosol]. MAR02861, encoded by SLC22A5. Closed in the default model.
- L-carnitine [cytosol] + tetradecanoylcarnitine [endoplasmic reticulum] → L-carnitine [endoplasmic reticulum] + tetradecanoylcarnitine [cytosol]. MAR02791, encoded by SLC22A5. Closed in the default model.
- (6Z,9Z,12Z,15Z)-octadecatetraenoyl-CoA + L-carnitine → (6Z,9Z,12Z,15Z)-octadecatetraenoylcarnitine + CoA in the endoplasmic reticulum. MAR02862 (EC 2.3.1.7), encoded by CRAT. Closed in the default model.
- (8Z,11Z,14Z,17Z)-eicosatetraenoylcarnitine [cytosol] + L-carnitine [endoplasmic reticulum] → (8Z,11Z,14Z,17Z)-eicosatetraenoylcarnitine [endoplasmic reticulum] + L-carnitine [cytosol]. MAR02863, encoded by SLC22A5. Closed in the default model.
- L-carnitine [cytosol] + pentadecanoylcarnitine [endoplasmic reticulum] → L-carnitine [endoplasmic reticulum] + pentadecanoylcarnitine [cytosol]. MAR02799, encoded by SLC22A5. Closed in the default model.
- (8Z,11Z,14Z,17Z)-eicosatetraenoyl-CoA + L-carnitine → (8Z,11Z,14Z,17Z)-eicosatetraenoylcarnitine + CoA in the endoplasmic reticulum. MAR02864 (EC 2.3.1.7), encoded by CRAT. Closed in the default model.
- (5Z,8Z,11Z,14Z,17Z)-eicosapentaenoylcarnitine [cytosol] + L-carnitine [endoplasmic reticulum] → (5Z,8Z,11Z,14Z,17Z)-eicosapentaenoylcarnitine [endoplasmic reticulum] + L-carnitine [cytosol]. MAR02865, encoded by SLC22A5. Closed in the default model.
- L-carnitine [cytosol] + L-palmitoylcarnitine [endoplasmic reticulum] → L-carnitine [endoplasmic reticulum] + L-palmitoylcarnitine [cytosol]. MAR02801, encoded by SLC22A5. PMID 14598172, 18406340, 6361812, 8132483, 1735445, 1988962, 2351134, 2355017, 7892212, 9399886. MetaNetX MNXR105417. Closed in the default model.
- (5Z,8Z,11Z,14Z,17Z)-eicosapentaenoyl-CoA + L-carnitine → (5Z,8Z,11Z,14Z,17Z)-eicosapentaenoylcarnitine + CoA in the endoplasmic reticulum. MAR02866 (EC 2.3.1.7), encoded by CRAT. Closed in the default model.
- (7Z,10Z,13Z,16Z,19Z)-docosapentaenoylcarnitine [cytosol] + L-carnitine [endoplasmic reticulum] → (7Z,10Z,13Z,16Z,19Z)-docosapentaenoylcarnitine [endoplasmic reticulum] + L-carnitine [cytosol]. MAR02867, encoded by SLC22A5. Closed in the default model.
- L-carnitine [cytosol] + palmitoleoyl-carnitine [endoplasmic reticulum] → L-carnitine [endoplasmic reticulum] + palmitoleoyl-carnitine [cytosol]. MAR02807, encoded by SLC22A5. PMID 14598172, 18406340, 6361812, 8132483, 1735445, 1988962, 2351134, 2355017, 7892212. MetaNetX MNXR105418. Closed in the default model.
- (7Z,10Z,13Z,16Z,19Z)-docosapentaenoyl-CoA + L-carnitine → (7Z,10Z,13Z,16Z,19Z)-docosapentaenoylcarnitine + CoA in the endoplasmic reticulum. MAR02868 (EC 2.3.1.7), encoded by CRAT. Closed in the default model.
- (4Z,7Z,10Z,13Z,16Z,19Z)-docosahexaenoyl-CoA + L-carnitine → CoA + docosahexaenoylcarnitine in the endoplasmic reticulum. MAR02870 (EC 2.3.1.7), encoded by CRAT. Closed in the default model.
- docosahexaenoylcarnitine [endoplasmic reticulum] + L-carnitine [cytosol] → docosahexaenoylcarnitine [cytosol] + L-carnitine [endoplasmic reticulum]. MAR02869, encoded by SLC22A5. Closed in the default model.
- (11Z,14Z,17Z)-eicosatrienoylcarnitine [cytosol] + L-carnitine [endoplasmic reticulum] → (11Z,14Z,17Z)-eicosatrienoylcarnitine [endoplasmic reticulum] + L-carnitine [cytosol]. MAR02871, encoded by SLC22A5. Closed in the default model.
- heptadecanoylcarnitine [endoplasmic reticulum] + L-carnitine [cytosol] → heptadecanoylcarnitine [cytosol] + L-carnitine [endoplasmic reticulum]. MAR02811, encoded by SLC22A5. Closed in the default model.
- (11Z,14Z,17Z)-eicosatrienoyl-CoA + L-carnitine → (11Z,14Z,17Z)-eicosatrienoylcarnitine + CoA in the endoplasmic reticulum. MAR02872 (EC 2.3.1.7), encoded by CRAT. Closed in the default model.
- 13,16,19-docosatrienoylcarnitine [cytosol] + L-carnitine [endoplasmic reticulum] → 13,16,19-docosatrienoylcarnitine [endoplasmic reticulum] + L-carnitine [cytosol]. MAR02873, encoded by SLC22A5. Closed in the default model.
- L-carnitine [cytosol] + octadecenoylcarnitine(7) [endoplasmic reticulum] → L-carnitine [endoplasmic reticulum] + octadecenoylcarnitine(7) [cytosol]. MAR02823, encoded by SLC22A5. Closed in the default model.
- 13,16,19-docosatrienoyl-CoA + L-carnitine → 13,16,19-docosatrienoylcarnitine + CoA in the endoplasmic reticulum. MAR02874 (EC 2.3.1.7), encoded by CRAT. Closed in the default model.
- 10,13,16,19-docosatetraenoylcarnitine [cytosol] + L-carnitine [endoplasmic reticulum] → 10,13,16,19-docosatetraenoylcarnitine [endoplasmic reticulum] + L-carnitine [cytosol]. MAR02875, encoded by SLC22A5. Closed in the default model.
- L-carnitine [cytosol] + nonadecanoylcarnitine [endoplasmic reticulum] → L-carnitine [endoplasmic reticulum] + nonadecanoylcarnitine [cytosol]. MAR02835, encoded by SLC22A5. Closed in the default model.
- 10,13,16,19-docosatetraenoyl-CoA + L-carnitine → 10,13,16,19-docosatetraenoylcarnitine + CoA in the endoplasmic reticulum. MAR02876 (EC 2.3.1.7), encoded by CRAT. Closed in the default model.
- 12,15,18,21-tetracosatetraenoylcarnitine [cytosol] + L-carnitine [endoplasmic reticulum] → 12,15,18,21-tetracosatetraenoylcarnitine [endoplasmic reticulum] + L-carnitine [cytosol]. MAR02878, encoded by SLC22A5. Closed in the default model.
- eicosanoylcarnitine [endoplasmic reticulum] + L-carnitine [cytosol] → eicosanoylcarnitine [cytosol] + L-carnitine [endoplasmic reticulum]. MAR02837, encoded by SLC22A5. Closed in the default model.
- 12,15,18,21-tetracosatetraenoyl-CoA + L-carnitine → 12,15,18,21-tetracosatetraenoylcarnitine + CoA in the endoplasmic reticulum. MAR02879 (EC 2.3.1.7), encoded by CRAT. Closed in the default model.
- (7Z,10Z,13Z,16Z)-docosatetraenoyl-CoA + L-carnitine → CoA + ocosatetraenoylcarnitine in the endoplasmic reticulum. MAR02897 (EC 2.3.1.7), encoded by CRAT. Closed in the default model.
- L-carnitine [cytosol] + ocosatetraenoylcarnitine [endoplasmic reticulum] → L-carnitine [endoplasmic reticulum] + ocosatetraenoylcarnitine [cytosol]. MAR02896, encoded by SLC22A5. Closed in the default model.
- (4Z,7Z,10Z,13Z,16Z)-docosapentaenoylcarnitine [cytosol] + L-carnitine [endoplasmic reticulum] → (4Z,7Z,10Z,13Z,16Z)-docosapentaenoylcarnitine [endoplasmic reticulum] + L-carnitine [cytosol]. MAR02898, encoded by SLC22A5. Closed in the default model.
- heneicosanoylcarnitine [endoplasmic reticulum] + L-carnitine [cytosol] → heneicosanoylcarnitine [cytosol] + L-carnitine [endoplasmic reticulum]. MAR02849, encoded by SLC22A5. Closed in the default model.
- (4Z,7Z,10Z,13Z,16Z)-docosapentaenoyl-CoA + L-carnitine → (4Z,7Z,10Z,13Z,16Z)-docosapentaenoylcarnitine + CoA in the endoplasmic reticulum. MAR02899 (EC 2.3.1.7), encoded by CRAT. Closed in the default model.
- (11Z,14Z)-eicosadienoyl-CoA + L-carnitine → CoA + eicosadienoylcarnitine in the endoplasmic reticulum. MAR02901 (EC 2.3.1.7), encoded by CRAT. Closed in the default model.
- eicosadienoylcarnitine [endoplasmic reticulum] + L-carnitine [cytosol] → eicosadienoylcarnitine [cytosol] + L-carnitine [endoplasmic reticulum]. MAR02900, encoded by SLC22A5. Closed in the default model.
- (13Z,16Z)-docosadienoylcarnitine [cytosol] + L-carnitine [endoplasmic reticulum] → (13Z,16Z)-docosadienoylcarnitine [endoplasmic reticulum] + L-carnitine [cytosol]. MAR02902, encoded by SLC22A5. Closed in the default model.
- docosanoylcarnitine [endoplasmic reticulum] + L-carnitine [cytosol] → docosanoylcarnitine [cytosol] + L-carnitine [endoplasmic reticulum]. MAR02851, encoded by SLC22A5. Closed in the default model.
- (13Z,16Z)-docosadienoyl-CoA + L-carnitine → (13Z,16Z)-docosadienoylcarnitine + CoA + H+ in the endoplasmic reticulum. MAR02903 (EC 2.3.1.7), encoded by CRAT. Closed in the default model.
- 10,13,16-docosatrienoylcarnitine [cytosol] + L-carnitine [endoplasmic reticulum] → 10,13,16-docosatrienoylcarnitine [endoplasmic reticulum] + L-carnitine [cytosol]. MAR02904, encoded by SLC22A5. Closed in the default model.
- L-carnitine [cytosol] + octadecatrienoylcarnitine [endoplasmic reticulum] → L-carnitine [endoplasmic reticulum] + octadecatrienoylcarnitine [cytosol]. MAR02857, encoded by SLC22A5. Closed in the default model.
- 10,13,16-docosatrienoyl-CoA + L-carnitine → 10,13,16-docosatrienoylcarnitine + CoA in the endoplasmic reticulum. MAR02905 (EC 2.3.1.7), encoded by CRAT. Closed in the default model.
- (15Z)-tetracosenoylcarnitine [cytosol] + L-carnitine [endoplasmic reticulum] → (15Z)-tetracosenoylcarnitine [endoplasmic reticulum] + L-carnitine [cytosol]. MAR02913, encoded by SLC22A5. Closed in the default model.
- L-carnitine [cytosol] + linoleic-carnitine [endoplasmic reticulum] → L-carnitine [endoplasmic reticulum] + linoleic-carnitine [cytosol]. MAR02880, encoded by SLC22A5. MetaNetX MNXR105419. Closed in the default model.
- (15Z)-tetracosenoyl-CoA + L-carnitine → (15Z)-tetracosenoylcarnitine + CoA in the endoplasmic reticulum. MAR02914 (EC 2.3.1.7), encoded by CRAT. Closed in the default model.
- (9Z,12Z,15Z,18Z,21Z)-tetracosapentaenoylcarnitine [cytosol] + L-carnitine [endoplasmic reticulum] → (9Z,12Z,15Z,18Z,21Z)-tetracosapentaenoylcarnitine [endoplasmic reticulum] + L-carnitine [cytosol]. MAR02922, encoded by SLC22A5. Closed in the default model.
- gamma-linolenoylcarnitine [endoplasmic reticulum] + L-carnitine [cytosol] → gamma-linolenoylcarnitine [cytosol] + L-carnitine [endoplasmic reticulum]. MAR02884, encoded by SLC22A5. Closed in the default model.
- (9Z,12Z,15Z,18Z,21Z)-tetracosapentaenoyl-CoA + L-carnitine → (9Z,12Z,15Z,18Z,21Z)-tetracosapentaenoylcarnitine + CoA in the endoplasmic reticulum. MAR02923 (EC 2.3.1.7), encoded by CRAT. Closed in the default model.
- (9Z,12Z,15Z,18Z)-tetracosatetraenoylcarnitine [cytosol] + L-carnitine [endoplasmic reticulum] → (9Z,12Z,15Z,18Z)-tetracosatetraenoylcarnitine [endoplasmic reticulum] + L-carnitine [cytosol]. MAR02925, encoded by SLC22A5. Closed in the default model.
- eicosatrienoylcarnitine [endoplasmic reticulum] + L-carnitine [cytosol] → eicosatrienoylcarnitine [cytosol] + L-carnitine [endoplasmic reticulum]. MAR02888, encoded by SLC22A5. Closed in the default model.
- (9Z,12Z,15Z,18Z)-tetracosatetraenoyl-CoA + L-carnitine → (9Z,12Z,15Z,18Z)-tetracosatetraenoylcarnitine + CoA in the endoplasmic reticulum. MAR02926 (EC 2.3.1.7), encoded by CRAT. Closed in the default model.
- (6Z,9Z,12Z,15Z,18Z)-tetracosapentaenoylcarnitine [cytosol] + L-carnitine [endoplasmic reticulum] → (6Z,9Z,12Z,15Z,18Z)-tetracosapentaenoylcarnitine [endoplasmic reticulum] + L-carnitine [cytosol]. MAR02928, encoded by SLC22A5. Closed in the default model.
- arachidonyl-carnitine [endoplasmic reticulum] + L-carnitine [cytosol] → arachidonyl-carnitine [cytosol] + L-carnitine [endoplasmic reticulum]. MAR02892, encoded by SLC22A5. MetaNetX MNXR105421. Closed in the default model.
- (6Z,9Z,12Z,15Z,18Z)-tetracosapentaenoyl-CoA + L-carnitine → (6Z,9Z,12Z,15Z,18Z)-tetracosapentaenoylcarnitine + CoA in the endoplasmic reticulum. MAR02929 (EC 2.3.1.7), encoded by CRAT. Closed in the default model.
- (6Z,9Z,12Z,15Z,18Z,21Z)-tetracosahexaenoylcarnitine [cytosol] + L-carnitine [endoplasmic reticulum] → (6Z,9Z,12Z,15Z,18Z,21Z)-tetracosahexaenoylcarnitine [endoplasmic reticulum] + L-carnitine [cytosol]. MAR02931, encoded by SLC22A5. Closed in the default model.
- L-carnitine [cytosol] + tricosanoylcarnitine [endoplasmic reticulum] → L-carnitine [endoplasmic reticulum] + tricosanoylcarnitine [cytosol]. MAR02907, encoded by SLC22A5. Closed in the default model.
- (6Z,9Z,12Z,15Z,18Z,21Z)-tetracosahexaenoyl-CoA + L-carnitine → (6Z,9Z,12Z,15Z,18Z,21Z)-tetracosahexaenoylcarnitine + CoA in the endoplasmic reticulum. MAR02932 (EC 2.3.1.7), encoded by CRAT. Closed in the default model.
- CoA + tricosanoylcarnitine → L-carnitine + tricosanoyl-CoA in the cytosol. MAR02906 (EC 2.3.1.21), encoded by CPT1A or CPT1C or CPT1B. Closed in the default model.
- L-carnitine [cytosol] + tetracosanoylcarnitine [endoplasmic reticulum] → L-carnitine [endoplasmic reticulum] + tetracosanoylcarnitine [cytosol]. MAR02910, encoded by SLC22A5. Closed in the default model.
- CoA + tetracosanoylcarnitine → L-carnitine + tetracosanoyl-CoA in the cytosol. MAR02909 (EC 2.3.1.21), encoded by CPT1A or CPT1C or CPT1B. Closed in the default model.
- (15Z)-tetracosenoyl-CoA + L-carnitine → (15Z)-tetracosenoylcarnitine + CoA in the cytosol. MAR02912 (EC 2.3.1.21), encoded by CPT1A or CPT1C or CPT1B. Closed in the default model.
- hexacosanoylcarnitine [endoplasmic reticulum] + L-carnitine [cytosol] → hexacosanoylcarnitine [cytosol] + L-carnitine [endoplasmic reticulum]. MAR02916, encoded by SLC22A5. Closed in the default model.
- CoA + hexacosanoylcarnitine → hexacosanoyl-CoA + L-carnitine in the cytosol. MAR02915 (EC 2.3.1.21), encoded by CPT1A or CPT1C or CPT1B. Closed in the default model.
- hexacosenoylcarnitine [endoplasmic reticulum] + L-carnitine [cytosol] → hexacosenoylcarnitine [cytosol] + L-carnitine [endoplasmic reticulum]. MAR02919, encoded by SLC22A5. Closed in the default model.
- CoA + hexacosenoylcarnitine → hexacosenoyl-CoA + L-carnitine in the cytosol. MAR02918 (EC 2.3.1.21), encoded by CPT1A or CPT1C or CPT1B. Closed in the default model.
- (9Z,12Z,15Z,18Z,21Z)-tetracosapentaenoyl-CoA + L-carnitine ⇌ (9Z,12Z,15Z,18Z,21Z)-tetracosapentaenoylcarnitine + CoA in the cytosol. MAR02921 (EC 2.3.1.21), encoded by CPT1A or CPT1C or CPT1B.
- (9Z,12Z,15Z,18Z)-tetracosatetraenoyl-CoA + L-carnitine ⇌ (9Z,12Z,15Z,18Z)-tetracosatetraenoylcarnitine + CoA in the cytosol. MAR02924 (EC 2.3.1.21), encoded by CPT1A or CPT1C or CPT1B.
- (6Z,9Z,12Z,15Z,18Z)-tetracosapentaenoyl-CoA + L-carnitine ⇌ (6Z,9Z,12Z,15Z,18Z)-tetracosapentaenoylcarnitine + CoA in the cytosol. MAR02927 (EC 2.3.1.21), encoded by CPT1A or CPT1C or CPT1B.
- (6Z,9Z,12Z,15Z,18Z,21Z)-tetracosahexaenoyl-CoA + L-carnitine → (6Z,9Z,12Z,15Z,18Z,21Z)-tetracosahexaenoylcarnitine + CoA in the cytosol. MAR02930 (EC 2.3.1.21), encoded by CPT1A or CPT1C or CPT1B. Closed in the default model.
- CoA + L-oleoylcarnitine → L-carnitine + oleoyl-CoA in the endoplasmic reticulum. MAR02827 (EC 2.3.1.7), encoded by CRAT. PMID 1735445, 1988962, 2355017, 6361812, 7892212. Closed in the default model.
- CoA + dodecanoylcarnitine → lauroyl-CoA + L-carnitine in the endoplasmic reticulum. MAR02788 (EC 2.3.1.7), encoded by CRAT. Closed in the default model.
- CoA + tridecanoylcarnitine → L-carnitine + tridecanoyl-CoA in the endoplasmic reticulum. MAR02790 (EC 2.3.1.7), encoded by CRAT. Closed in the default model.
- CoA + tetradecanoylcarnitine → L-carnitine + myristoyl-CoA in the endoplasmic reticulum. MAR02792 (EC 2.3.1.7), encoded by CRAT. Closed in the default model.
- CoA + pentadecanoylcarnitine → L-carnitine + pentadecanoyl-CoA in the endoplasmic reticulum. MAR02800 (EC 2.3.1.7), encoded by CRAT. Closed in the default model.
- CoA + L-palmitoylcarnitine → L-carnitine + palmitoyl-CoA in the endoplasmic reticulum. MAR02803 (EC 2.3.1.7), encoded by CRAT. PMID 1735445, 1988962, 2355017, 6361812, 7892212, 7711730. KEGG R01923; MetaNetX MNXR107232, MNXR96384. Closed in the default model.
- CoA + palmitoleoyl-carnitine → L-carnitine + palmitoleoyl-CoA in the endoplasmic reticulum. MAR02809 (EC 2.3.1.7), encoded by CRAT. PMID 1735445, 1988962, 2355017, 6361812, 7892212. KEGG R01923; MetaNetX MNXR107232, MNXR96387. Closed in the default model.
- CoA + heptadecanoylcarnitine → heptadecanoyl-CoA + L-carnitine in the endoplasmic reticulum. MAR02812 (EC 2.3.1.7), encoded by CRAT. Closed in the default model.
- CoA + octadecenoylcarnitine(7) → cis-vaccenoyl-CoA + L-carnitine in the endoplasmic reticulum. MAR02824 (EC 2.3.1.7), encoded by CRAT. Closed in the default model.
- CoA + nonadecanoylcarnitine → L-carnitine + nonadecanoyl-CoA in the endoplasmic reticulum. MAR02836 (EC 2.3.1.7), encoded by CRAT. Closed in the default model.
- CoA + eicosanoylcarnitine → eicosanoyl-CoA + L-carnitine in the endoplasmic reticulum. MAR02838 (EC 2.3.1.7), encoded by CRAT. Closed in the default model.
- CoA + heneicosanoylcarnitine → heneicosanoyl-CoA + L-carnitine in the endoplasmic reticulum. MAR02850 (EC 2.3.1.7), encoded by CRAT. Closed in the default model.
- CoA + docosanoylcarnitine → docosanoyl-CoA + L-carnitine in the endoplasmic reticulum. MAR02852 (EC 2.3.1.7), encoded by CRAT. Closed in the default model.
- CoA + octadecatrienoylcarnitine → L-carnitine + linolenoyl-CoA in the endoplasmic reticulum. MAR02859 (EC 2.3.1.7), encoded by CRAT. Closed in the default model.
- CoA + linoleic-carnitine → L-carnitine + linoleoyl-CoA in the endoplasmic reticulum. MAR02882 (EC 2.3.1.7), encoded by CRAT. KEGG R01923; MetaNetX MNXR101105, MNXR107232. Closed in the default model.
- CoA + gamma-linolenoylcarnitine → gamma-linolenoyl-CoA + L-carnitine in the endoplasmic reticulum. MAR02886 (EC 2.3.1.7), encoded by CRAT. Closed in the default model.
- CoA + eicosatrienoylcarnitine → dihomo-gamma-linolenoyl-CoA + L-carnitine in the endoplasmic reticulum. MAR02890 (EC 2.3.1.7), encoded by CRAT. Closed in the default model.
- arachidonyl-carnitine + CoA → arachidonyl-CoA + L-carnitine in the endoplasmic reticulum. MAR02894 (EC 2.3.1.7), encoded by CRAT. KEGG R01923; MetaNetX MNXR107232, MNXR96400. Closed in the default model.
- CoA + tricosanoylcarnitine → L-carnitine + tricosanoyl-CoA in the endoplasmic reticulum. MAR02908 (EC 2.3.1.7), encoded by CRAT. Closed in the default model.
- CoA + tetracosanoylcarnitine → L-carnitine + tetracosanoyl-CoA in the endoplasmic reticulum. MAR02911 (EC 2.3.1.7), encoded by CRAT. Closed in the default model.
- CoA + hexacosanoylcarnitine → hexacosanoyl-CoA + L-carnitine in the endoplasmic reticulum. MAR02917 (EC 2.3.1.7), encoded by CRAT. Closed in the default model.
- CoA + hexacosenoylcarnitine → hexacosenoyl-CoA + L-carnitine in the endoplasmic reticulum. MAR02920 (EC 2.3.1.7), encoded by CRAT. Closed in the default model.

Genes: SLC22A5, CRAT, SLC25A20, SLC25A29, CPT1A, CPT1C, CPT1B